Path2Models BMID000000140670: Peptidoglycan biosynthesis
Organism: Salmonella gallinarum (strain 287/91 / NCTC 13346)
14 reactions and 23 genes.
The model assigns no subsystems; reactions are grouped by the KEGG pathway of their KEGG reaction, so a group may be only a fragment of its pathway. Arrows are two-way because the pipeline did not curate directions.

- H(+) + UDP-N-acetylmuramoyl-L-alanyl-D-glutamyl-6-carboxy-L-lysyl-D-alanyl-D-alanine + ADP + phosphate <-> UDP-N-acetylmuramoyl-L-alanyl-D-gamma-glutamyl-meso-2,6-diaminoheptanedioate(4-) + ATP + D-alanyl-D-alanine in the intracellular. UDP-N-acetylmuramoyl-L-alanyl-D-glutamyl-meso-2,6-diaminoheptanedioate:D-alanyl-D-alanine ligase(ADP-forming) (EC 6.3.2.10, 6.3.2.15), encoded by SG0125 or MetaCyc_GH9O_157_MONOMER.
- H(+) + D-alanyl-D-alanine + ADP + phosphate <-> 2 D-alanine zwitterion + ATP in the intracellular. D-alanine:D-alanine ligase (ADP-forming) (EC 6.3.2.4), encoded by SG0131 or SG0392 or MetaCyc_GH9O_163_MONOMER or MetaCyc_GH9O_3205_MONOMER.
- H(+) + ADP + UDP-N-acetyl-alpha-D-muramoyl-L-alanyl-gamma-D-glutamyl-L-lysyl-D-alanyl-D-alanine + phosphate <-> ATP + D-alanyl-D-alanine + UDP-N-acetylmuramoyl-L-alanyl-D-gamma-glutamyl-L-lysine(3-) in the intracellular. UDP-N-acetylmuramoyl-L-alanyl-D-glutamyl-L-lysine:alanyl-D-alanine ligase (ADP-forming) (EC 6.3.2.10), encoded by SG0125.
- H(+) + UDP-N-acetylmuramoyl-L-alanyl-D-gamma-glutamyl-meso-2,6-diaminoheptanedioate(4-) + ADP + phosphate <-> ATP + meso-2,6-diaminopimelic acid dizwitterion + UDP-N-acetylmuramoyl-L-alanyl-D-glutamate(4-) in the intracellular. UDP-N-acetylmuramoyl-L-alanyl-D-glutamate:(L)-meso-2,6-diaminoheptanedioate gamma-ligase (ADP-forming) (EC 6.3.2.13), encoded by SG0124 or MetaCyc_GH9O_156_MONOMER.
- H(+) + ADP + phosphate + UDP-N-acetylmuramoyl-L-alanyl-D-glutamate(4-) <-> UDP-N-acetylmuramoyl-L-alaninate(3-) + ATP + D-glutamate in the intracellular. UDP-N-acetylmuramoyl-L-alanine:D-glutamate ligase(ADP-forming) (EC 6.3.2.9), encoded by SG0127 or MetaCyc_GH9O_159_MONOMER.
- H(+) + UDP-N-acetylmuramoyl-L-alaninate(3-) + ADP + phosphate <-> ATP + L-alanine zwitterion + UDP-N-acetyl-alpha-D-muramate in the intracellular. UDP-N-acetylmuramate:L-alanine ligase (ADP-forming) (EC 6.3.2.8), encoded by SG0130 or MetaCyc_GH9O_162_MONOMER.
- H(+) + NADH(2-) + UDP-N-acetyl-3-O-(1-carboxylatovinyl)-alpha-D-glucosamine <-> UDP-N-acetyl-alpha-D-muramate + NAD(+) in the intracellular. UDP-N-acetylmuramate:NADP+ oxidoreductase (EC 1.1.1.158), encoded by SG3464.
- H(+) + UDP-N-acetyl-3-O-(1-carboxylatovinyl)-alpha-D-glucosamine + NADPH <-> NADP(+) + UDP-N-acetyl-alpha-D-muramate in the intracellular. UDP-N-acetylmuramate:NADP+ oxidoreductase (EC 1.1.1.158), encoded by SG3464 or MetaCyc_GH9O_5114_MONOMER.
- H2O + Undecaprenyl diphosphate <-> H(+) + ditrans,octacis-undecaprenyl phosphate + phosphate in the intracellular. undecaprenyl-diphosphate phosphohydrolase (EC 3.6.1.27), encoded by SG3101 or MetaCyc_GH9O_2623_MONOMER or MetaCyc_GH9O_3990_MONOMER.
- undecaprenyldiphosphonato-N-acetylmuramoyl-L-alanyl-D-gamma-glutamyl-L-lysyl-D-alanyl-D-alanine + UMP(2-) <-> UDP-N-acetyl-alpha-D-muramoyl-L-alanyl-gamma-D-glutamyl-L-lysyl-D-alanyl-D-alanine + ditrans,octacis-undecaprenyl phosphate in the intracellular. UDPMurAc(oyl-L-Ala-D-gamma-Glu-L-Lys-D-Ala-D-Ala):undecaprenyl-phosphate phospho-N-acetylmuramoyl-pentapeptide-transferase (EC 2.7.8.13), encoded by SG0126.
- UDP-N-acetylmuramoyl-L-alanyl-D-glutamyl-6-carboxy-L-lysyl-D-alanyl-D-alanine + ditrans,octacis-undecaprenyl phosphate <-> N-acetylmuramoyl-L-alanyl-D-glutamyl-meso-2,6-diaminopimelyl-D-alanyl-D-alanine-diphosphoundecaprenol + UMP(2-) in the intracellular. UDP-N-acetylmuramoyl-L-alanyl-gamma-D-glutamyl-meso-2,6-diaminopimeloyl-D-alanyl-D-alanine:undecaprenyl-phosphate phospho-N-acetylmuramoyl-pentapeptide-transferase (EC 2.7.8.13), encoded by SG0126 or MetaCyc_GH9O_158_MONOMER.
- H(+) + N-acetylmuramoyl-L-alanyl-D-glutamyl-meso-2,6-diaminopimelyl-D-alanyl-D-alanine-diphosphoundecaprenyl-N-acetylglucosamine + UDP <-> N-acetylmuramoyl-L-alanyl-D-glutamyl-meso-2,6-diaminopimelyl-D-alanyl-D-alanine-diphosphoundecaprenol + UDP-N-acetyl-alpha-D-glucosamine(2-) in the intracellular. UDP-N-acetyl-D-glucosamine:undecaprenyl-diphospho-N-acetylmuramoyl-L-alanyl-gamma-D-glutamyl-meso-2,6-diaminopimeloyl-D-alanyl-D-alanine 4-beta-N-acetylglucosaminlytransferase (EC 2.4.1.227), encoded by SG0129 or MetaCyc_GH9O_161_MONOMER.
- UDP-N-acetyl-alpha-D-glucosamine(2-) + phosphoenolpyruvate <-> UDP-N-acetyl-3-O-(1-carboxylatovinyl)-alpha-D-glucosamine + phosphate in the intracellular. Phosphoenolpyruvate:UDP-N-acetyl-D-glucosamine 1-carboxyvinyl-transferase (EC 2.5.1.7), encoded by SG3197 or MetaCyc_GH9O_4114_MONOMER.
- H(+) + undecaprenyldiphosphonato-N-acetyl-(N-acetylglucosaminyl)muramoyl-L-alanyl-gamma-D-glutamyl-L-lysyl-D-alanyl-D-alanine + UDP <-> undecaprenyldiphosphonato-N-acetylmuramoyl-L-alanyl-D-gamma-glutamyl-L-lysyl-D-alanyl-D-alanine + UDP-N-acetyl-alpha-D-glucosamine(2-) in the intracellular. UDP-N-acetyl-D-glucosamine:N-acetyl-alpha-D-muramyl(oyl-L-Ala-gamma-D-Glu-L-Lys-D-Ala-D-Ala)-diphosphoundecaprenol 4-beta-N-acetylglucosaminlytransferase (EC 2.4.1.227), encoded by SG0129 or MetaCyc_GH9O_161_MONOMER.

Genes: SG0125, MetaCyc_GH9O_157_MONOMER, SG0124, MetaCyc_GH9O_156_MONOMER, SG0130, MetaCyc_GH9O_162_MONOMER, SG0127, MetaCyc_GH9O_159_MONOMER, SG0131, SG0392, MetaCyc_GH9O_163_MONOMER, MetaCyc_GH9O_3205_MONOMER, SG3197, MetaCyc_GH9O_4114_MONOMER, SG3464, MetaCyc_GH9O_5114_MONOMER, SG3101, MetaCyc_GH9O_2623_MONOMER, MetaCyc_GH9O_3990_MONOMER, SG0129, MetaCyc_GH9O_161_MONOMER, SG0126, MetaCyc_GH9O_158_MONOMER